EMBL GEMs Lactobacillus vaginalis DSM 5837 ATCC 49540: Nucleotides and nucleic acids
Organism: Lactobacillus vaginalis DSM 5837 ATCC 49540
9 reactions and 6 genes.
The model file names no subsystems; reactions are grouped by the subsystem or pathway that their identifiers have in BiGG, VMH, KEGG or MetaCyc, so a group may be only a fragment of its pathway.

1. Deoxycytidine kinase, EC 2.7.1.145, 2.7.1.213, 2.7.1.74
   ATP + Deoxycytidine => ADP + DCMP + H+  (cytosol)
   Genes: N4627_RS06525

2. NAD kinase  GTP, EC 2.7.1.23
   GTP + NAD+ => GDP + H+ + NADP+  (cytosol)
   Genes: N4627_RS03310

3. NAD kinase  dATP, EC 2.7.1.23
   DATP + NAD+ => DADP + H+ + NADP+  (cytosol)
   Genes: N4627_RS03310

4. NAD kinase  dGTP, EC 2.7.1.23
   DGTP + NAD+ => DGDP + H+ + NADP+  (cytosol)
   Genes: N4627_RS03310

5. NAD kinase  dCTP, EC 2.7.1.23
   DCTP + NAD+ => DCDP + H+ + NADP+  (cytosol)
   Genes: N4627_RS03310

6. NAD kinase  dTTP, EC 2.7.1.23
   DTTP + NAD+ => DTDP + H+ + NADP+  (cytosol)
   Genes: N4627_RS03310

7. Phosphoribosylformylglycinamidine synthase, EC 6.3.5.3
   ATP + N2-Formyl-N1-(5-phospho-D-ribosyl)glycinamide + L-Glutamine + H2O => ADP + 2-(Formamido)-N1-(5-phospho-D-ribosyl)acetamidine + L-Glutamate + 2 H+ + Phosphate  (cytosol)
   Genes: WP_003716188.1 and purQ and purS

8. Phosphoribosylaminoimidazole synthetase, EC 6.3.3.1
   ATP + 2-(Formamido)-N1-(5-phospho-D-ribosyl)acetamidine => ADP + 5-amino-1-(5-phospho-D-ribosyl)imidazole + H+ + Phosphate  (cytosol)
   Genes: purM

9. Uricase, EC 1.7.3.3
   2 H2O + O2 + Urate => Allantoin + CO2 + Hydrogen peroxide  (cytosol)